Benzoate degradation in Bacteroides caccae CL03T12C61
Subsystem of 997873.77 (emmamglass/PATHGENN), a genome-scale metabolic model of Bacteroides caccae CL03T12C61. It holds 4 reactions and 3 genes.
The model file names no subsystems; reactions are grouped by the subsystem or pathway that their identifiers have in BiGG, VMH, KEGG or MetaCyc, so a group may be only a fragment of its pathway.
Identifiers like rgi:RGI145_20855 are KEGG genes, often of other species, which seem to stand in for this genome's matching genes.

reaction | equation | compartment | EC | gene rule | PMID
rxn15641_c: 2,5-Dihydro-5-oxofuran-2-acetate lyase (decyclizing) | cis,cis-Muconate + H+ <=> (+)-Muconolactone | cytosol | 5.5.1.1 | rgi:RGI145_20855 | -
rxn00587_c: Catechol:oxygen 2,3-oxidoreductase(decyclizing) | Catechol + O2 => 2-Hydroxymuconic semialdehyde + H+ | cytosol | 1.13.11.2 | sdj:NCTC13534_00262 | -
rxn07602_c: 2,3-dihydroxybenzenesulfonate 2,3-dioxygenase | 3-Sulfocatechol + H2O + O2 => 2-Hydroxymuconate + 2 H+ + Sulfite | cytosol | 1.13.11.2 | sdj:NCTC13534_00262 | -
rxn02483_c: 4-Carboxymuconolactone carboxy-lyase | 4-Carboxymuconolactone + H+ => 3-oxoadipate-enol-lactone + CO2 | cytosol | 4.1.1.44 | btho:Btheta7330_01825 | -